Cardiolipin Biosynthesis CL(16:0/17:0/i-22:0/i-22:0) (SMP0223986)

Organism: Homo sapiens
Category: Metabolite Pathway / Metabolic

Description:
Cardiolipin (CL) is an important component of the inner mitochondrial membrane where it constitutes about 20% of the total lipid composition. It is essential for the optimal function of numerous enzymes that are involved in mitochondrial energy metabolism (Wikipedia). Cardiolipin biosynthesis occurs mainly in the mitochondria, but there also exists an alternative synthesis route for CDP-diacylglycerol that takes place in the endoplasmic reticulum. This second route may supplement this pathway. All membrane-localized enzymes are coloured dark green in the image. First, dihydroxyacetone phosphate (or glycerone phosphate) from glycolysis is used by the cytosolic enzyme glycerol-3-phosphate dehydrogenase [NAD(+)] to synthesize sn-glycerol 3-phosphate. Second, the mitochondrial outer membrane enzyme glycerol-3-phosphate acyltransferase esterifies an acyl-group to the sn-1 position of sn-glycerol 3-phosphate to form 1-acyl-sn-glycerol 3-phosphate (lysophosphatidic acid or LPA). Third, the enzyme 1-acyl-sn-glycerol-3-phosphate acyltransferase converts LPA into phosphatidic acid (PA or 1,2-diacyl-sn-glycerol 3-phosphate) by esterifying an acyl-group to the sn-2 position of the glycerol backbone. PA is then transferred to the inner mitochondrial membrane to continue cardiolipin synthesis. Fourth, magnesium-dependent phosphatidate cytidylyltransferase catalyzes the conversion of PA into CDP-diacylglycerol. Fifth, CDP-diacylglycerol--glycerol-3-phosphate 3-phosphatidyltransferase synthesizes phosphatidylglycerophosphate (PGP). Sixth, phosphatidylglycerophosphatase and protein-tyrosine phosphatase dephosphorylates PGP to form phosphatidylglycerol (PG). Last, cardiolipin synthase catalyzes the synthesis of cardiolipin by transferring a phosphatidyl group from a second CDP-diacylglycerol to PG. It requires a divalent metal cation cofactor.

Reactions among these elements:
1. Dihydroxyacetone phosphate + NADH => Glycerol 3-phosphate + NAD; catalysed by Glycerol-3-phosphate dehydrogenase [NAD(+)], cytoplasmic (GPD1)

Proteins:
Glycerol-3-phosphate dehydrogenase [NAD(+)], cytoplasmic (GPD1, P21695); 1-Acyl-sn-glycerol-3-phosphate acyltransferase epsilon (AGPAT5, Q9NUQ2); Phosphatidate cytidylyltransferase 2 (CDS2, O95674); CDP-diacylglycerol--glycerol-3-phosphate 3-phosphatidyltransferase, mitochondrial (PGS1, Q32NB8); Phosphatidylglycerophosphatase and protein-tyrosine phosphatase 1 (PTPMT1, Q8WUK0); Cardiolipin synthase (CRLS1, Q9UJA2); Glycerol-3-phosphate acyltransferase

Genes in the diagram:
GPAM

Metabolites:
CDP-DG(i-22:0/i-22:0); Coenzyme A; Cytidine monophosphate; Cytidine triphosphate; Dihydroxyacetone phosphate; Glycerol 3-phosphate; Heptadecanoyl-CoA; Hydrogen Ion; LysoPA(16:0/0:0); NAD; NADH; PG(16:0/16:0); PGP(16:0/17:0); Phosphate; Pyrophosphate; Water

References:
PMID 16678169, PMID 21173190, PMID 22409430, PMID 18238778, PMID 16460752, PMID 24549054, PMID 7772607, PMID 14702039, PMID 17974005